A KEGG organism pathway
Organism: Staphylococcus aureus 502A (Prokaryotes > Bacteria > Bacilli > Staphylococcus) (part 2 of 6)
Derived from the reference map by orthology, which does not show that the pathway is active here.

[Reaction sequence 10]
Step 3: 2-Succinyl-5-enolpyruvyl-6-hydroxy-3-cyclohexene-1-carboxylate <=> (1R,6R)-6-Hydroxy-2-succinylcyclohexa-2,4-diene-1-carboxylate. 2-Succinyl-5-enolpyruvyl-6-hydroxy-3-cyclohexene-1-carboxylate <=> (1R,6R)-6-Hydroxy-2-succinylcyclohexa-2,4-diene-1-carboxylate + Pyruvate (R08166, EC 4.2.99.20). Catalysed by 2-succinyl-6-hydroxy-2,4-cyclohexadiene-1-carboxylate synthase: CH52_00660.
Step 4: (1R,6R)-6-Hydroxy-2-succinylcyclohexa-2,4-diene-1-carboxylate <=> 2-Succinylbenzoate. 2-Succinylbenzoate + H2O <=> (1R,6R)-6-Hydroxy-2-succinylcyclohexa-2,4-diene-1-carboxylate (R04031, EC 4.2.1.113). Catalysed by o-succinylbenzoate synthase: CH52_10145.
Step 5: 2-Succinylbenzoate <=> 2-Succinylbenzoyl-CoA. ATP + 2-Succinylbenzoate + CoA <=> AMP + Diphosphate + 2-Succinylbenzoyl-CoA (R04030, EC 6.2.1.26). Catalysed by o-succinylbenzoate---CoA ligase: CH52_10140.
Step 6: 2-Succinylbenzoyl-CoA <=> 1,4-Dihydroxy-2-naphthoyl-CoA. 2-Succinylbenzoyl-CoA <=> 1,4-Dihydroxy-2-naphthoyl-CoA + H2O (R07263, EC 4.1.3.36). Catalysed by naphthoate synthase: CH52_00655.
Step 7: 1,4-Dihydroxy-2-naphthoyl-CoA <=> 1,4-Dihydroxy-2-naphthoate. 1,4-Dihydroxy-2-naphthoyl-CoA + H2O <=> 1,4-Dihydroxy-2-naphthoate + CoA (R07262, EC 3.1.2.28). Catalysed by 1,4-dihydroxy-2-naphthoyl-CoA hydrolase: CH52_01155.
Step 8: 1,4-Dihydroxy-2-naphthoate + all-trans-Polyprenyl diphosphate <=> Demethylmenaquinol. all-trans-Polyprenyl diphosphate + 1,4-Dihydroxy-2-naphthoate <=> Demethylmenaquinol + Diphosphate + CO2 (R10757, EC 2.5.1.74). Catalysed by 1,4-dihydroxy-2-naphthoate polyprenyltransferase: CH52_00675.
Step 9: Demethylmenaquinol <=> Menaquinol. Demethylmenaquinol + S-Adenosyl-L-methionine <=> Menaquinol + S-Adenosyl-L-homocysteine (R09736, EC 2.1.1.163). Catalysed by demethylmenaquinone methyltransferase / 2-methoxy-6-polyprenyl-1,4-benzoquinol methylase: CH52_11720.

[Reaction sequence 11]
Step 1: L-Glutamyl-tRNA(Glu) <=> (S)-4-Amino-5-oxopentanoate. L-Glutamyl-tRNA(Glu) + NADPH + H+ <=> (S)-4-Amino-5-oxopentanoate + tRNA(Glu) + NADP+ (R04109, EC 1.2.1.70). Catalysed by glutamyl-tRNA reductase: CH52_10740.
Step 2: (S)-4-Amino-5-oxopentanoate <=> 5-Aminolevulinate. 5-Aminolevulinate <=> (S)-4-Amino-5-oxopentanoate (R02272, EC 5.4.3.8). Catalysed by glutamate-1-semialdehyde 2,1-aminomutase: CH52_09605, CH52_10765.
Step 3: 5-Aminolevulinate <=> Porphobilinogen. 2 5-Aminolevulinate <=> Porphobilinogen + 2 H2O (R00036, EC 4.2.1.24). Catalysed by porphobilinogen synthase: CH52_10760.
Step 4: Porphobilinogen <=> Hydroxymethylbilane. 4 Porphobilinogen + H2O <=> Hydroxymethylbilane + 4 Ammonia (R00084, EC 2.5.1.61). Catalysed by hydroxymethylbilane synthase: CH52_10750.
Step 5: Hydroxymethylbilane <=> Uroporphyrinogen III. Hydroxymethylbilane <=> Uroporphyrinogen III + H2O (R03165, EC 4.2.1.75). Catalysed by uroporphyrinogen-III synthase: CH52_10755.
Step 6: Uroporphyrinogen III <=> Coproporphyrinogen III. Uroporphyrinogen III <=> Coproporphyrinogen III + 4 CO2 (R03197, EC 4.1.1.37). Catalysed by uroporphyrinogen decarboxylase: CH52_09910.
Step 7: Coproporphyrinogen III <=> Coproporphyrin III. Coproporphyrinogen III + 3 Oxygen <=> Coproporphyrin III + 3 Hydrogen peroxide (R04178, EC 1.3.3.15). Catalysed by protoporphyrinogen/coproporphyrinogen III oxidase: CH52_09920.
Step 8: Coproporphyrin III <=> Fe-coproporphyrin III. Fe-coproporphyrin III + 2 H+ <=> Coproporphyrin III + Fe2+ (R11329, EC 4.99.1.9). Catalysed by protoporphyrin/coproporphyrin ferrochelatase: CH52_09915.
Step 9: Fe-coproporphyrin III <=> Heme. Fe-coproporphyrin III + 2 Hydrogen peroxide <=> Heme + 2 CO2 + 4 H2O (R11522, EC 1.3.98.5). Catalysed by hydrogen peroxide-dependent heme synthase: CH52_02825.

[Reaction sequence 12]
Step 1: ADP <=> dADP. dADP + Thioredoxin disulfide + H2O <=> Thioredoxin + ADP (R02017, EC 1.17.4.1). Catalysed by ribonucleoside-diphosphate reductase alpha chain: CH52_02115; ribonucleoside-diphosphate reductase beta chain: CH52_02110.
Step 2: dADP <=> dATP. ATP + dADP <=> ADP + dATP (R01137, EC 2.7.4.6). Catalysed by nucleoside-diphosphate kinase: CH52_11730.
Step 3: New starting compound: GDP <=> dGDP. dGDP + Thioredoxin disulfide + H2O <=> GDP + Thioredoxin (R02019, EC 1.17.4.1). Catalysed by ribonucleoside-diphosphate reductase alpha chain: CH52_02115; ribonucleoside-diphosphate reductase beta chain: CH52_02110.
Step 4: dGDP <=> dGTP. ATP + dGDP <=> ADP + dGTP (R01857, EC 2.7.4.6). Catalysed by nucleoside-diphosphate kinase: CH52_11730.
Step 5: New starting compound: CDP <=> dCDP. dCDP + Thioredoxin disulfide + H2O <=> Thioredoxin + CDP (R02024, EC 1.17.4.1). Catalysed by ribonucleoside-diphosphate reductase alpha chain: CH52_02115; ribonucleoside-diphosphate reductase beta chain: CH52_02110.
Step 6: dCDP <=> dCTP. ATP + dCDP <=> ADP + dCTP (R02326, EC 2.7.4.6). Catalysed by nucleoside-diphosphate kinase: CH52_11730.
Step 7: New starting compound: UDP <=> dUDP. dUDP + Thioredoxin disulfide + H2O <=> Thioredoxin + UDP (R02018, EC 1.17.4.1). Catalysed by ribonucleoside-diphosphate reductase alpha chain: CH52_02115; ribonucleoside-diphosphate reductase beta chain: CH52_02110.
Step 8: dUDP <=> dUTP. ATP + dUDP <=> ADP + dUTP (R02331, EC 2.7.4.6). Catalysed by nucleoside-diphosphate kinase: CH52_11730.

[Reaction sequence 13]
Step 1: GTP <=> Formamidopyrimidine nucleoside triphosphate. Reaction R00428 (CH52_02925), as in step 1 of reaction sequence 3.
Step 2: Formamidopyrimidine nucleoside triphosphate <=> 2,5-Diaminopyrimidine nucleoside triphosphate. Reaction R05046 (CH52_02925), as in step 2 of reaction sequence 3.
Step 3: 2,5-Diaminopyrimidine nucleoside triphosphate <=> 2,5-Diamino-6-(5'-triphosphoryl-3',4'-trihydroxy-2'-oxopentyl)-amino-4-oxopyrimidine. Reaction R05048 (CH52_02925), as in step 3 of reaction sequence 3.
Step 4: 2,5-Diamino-6-(5'-triphosphoryl-3',4'-trihydroxy-2'-oxopentyl)-amino-4-oxopyrimidine <=> 7,8-Dihydroneopterin 3'-triphosphate. Reaction R04639 (CH52_02925), as in step 4 of reaction sequence 3.
Step 5: 7,8-Dihydroneopterin 3'-triphosphate <=> 6-Carboxy-5,6,7,8-tetrahydropterin. 7,8-Dihydroneopterin 3'-triphosphate + H2O <=> 6-Carboxy-5,6,7,8-tetrahydropterin + Acetaldehyde + Triphosphate (R09959, EC 4.1.2.50). Catalysed by 6-pyruvoyltetrahydropterin/6-carboxytetrahydropterin synthase: CH52_02210.
Step 6: 6-Carboxy-5,6,7,8-tetrahydropterin <=> 7-Carboxy-7-carbaguanine. 6-Carboxy-5,6,7,8-tetrahydropterin <=> 7-Carboxy-7-carbaguanine + Ammonia (R10002, EC 4.3.99.3). Catalysed by 7-carboxy-7-deazaguanine synthase: CH52_02215.
Step 7: 7-Carboxy-7-carbaguanine <=> 7-Cyano-7-carbaguanine. 2 ATP + Ammonia + 7-Carboxy-7-carbaguanine <=> 2 AMP + 2 Diphosphate + 7-Cyano-7-carbaguanine (R09978, EC 6.3.4.20). Catalysed by 7-cyano-7-deazaguanine synthase: CH52_02205.
Step 8: 7-Cyano-7-carbaguanine <=> 7-Aminomethyl-7-carbaguanine. 7-Aminomethyl-7-carbaguanine + 2 NADP+ <=> 7-Cyano-7-carbaguanine + 2 NADPH + 2 H+ (R07605, EC 1.7.1.13). Catalysed by 7-cyano-7-deazaguanine reductase: CH52_02130.

[Reaction sequence 14]
Step 1: Phosphoenolpyruvate + D-Erythrose 4-phosphate <=> 2-Dehydro-3-deoxy-D-arabino-heptonate 7-phosphate. Phosphoenolpyruvate + D-Erythrose 4-phosphate + H2O <=> 2-Dehydro-3-deoxy-D-arabino-heptonate 7-phosphate + Orthophosphate (R01826, EC 2.5.1.54). Catalysed by 3-deoxy-7-phosphoheptulonate synthase / chorismate mutase: CH52_10420.
Step 2: 2-Dehydro-3-deoxy-D-arabino-heptonate 7-phosphate <=> 3-Dehydroquinate. 2-Dehydro-3-deoxy-D-arabino-heptonate 7-phosphate <=> 3-Dehydroquinate + Orthophosphate (R03083, EC 4.2.3.4). Catalysed by 3-dehydroquinate synthase: CH52_11745.
Step 3: 3-Dehydroquinate <=> 3-Dehydroshikimate. 3-Dehydroquinate <=> 3-Dehydroshikimate + H2O (R03084, EC 4.2.1.10). Catalysed by 3-dehydroquinate dehydratase I: CH52_01740.
Step 4: 3-Dehydroshikimate <=> Shikimate. Shikimate + NADP+ <=> 3-Dehydroshikimate + NADPH + H+ (R02413, EC 1.1.1.25). Catalysed by shikimate dehydrogenase: CH52_11085.
Step 5: Shikimate <=> Shikimate 3-phosphate. ATP + Shikimate <=> ADP + Shikimate 3-phosphate (R02412, EC 2.7.1.71). Catalysed by shikimate kinase: CH52_11380.
Step 6: Shikimate 3-phosphate <=> 5-O-(1-Carboxyvinyl)-3-phosphoshikimate. Phosphoenolpyruvate + Shikimate 3-phosphate <=> Orthophosphate + 5-O-(1-Carboxyvinyl)-3-phosphoshikimate (R03460, EC 2.5.1.19). Catalysed by 3-phosphoshikimate 1-carboxyvinyltransferase: CH52_11750.
Step 7: 5-O-(1-Carboxyvinyl)-3-phosphoshikimate <=> Chorismate. 5-O-(1-Carboxyvinyl)-3-phosphoshikimate <=> Chorismate + Orthophosphate (R01714, EC 4.2.3.5). Catalysed by chorismate synthase: CH52_11740.

[Reaction sequence 15]
Step 1: L-Serine <=> O-Phospho-L-serine. ATP + L-Serine <=> ADP + O-Phospho-L-serine (R12344, EC 2.7.1.225). Catalysed by L-serine kinase (ATP) / ParB family transcriptional regulator, heme-responsive regulator: CH52_05100.
Step 2: O-Phospho-L-serine <=> N-[(2S)-2-Amino-2-carboxyethyl]-L-glutamate. O-Phospho-L-serine + L-Glutamate <=> N-[(2S)-2-Amino-2-carboxyethyl]-L-glutamate + Orthophosphate (R11705, EC 2.5.1.140). Catalysed by N-(2-amino-2-carboxyethyl)-L-glutamate synthase: CH52_05140.
Step 3: N-[(2S)-2-Amino-2-carboxyethyl]-L-glutamate <=> L-2,3-Diaminopropanoate. N-[(2S)-2-Amino-2-carboxyethyl]-L-glutamate + NAD+ + H2O <=> 2-Oxoglutarate + L-2,3-Diaminopropanoate + NADH + H+ (R11655, EC 1.5.1.51). Catalysed by N-[(2S)-2-amino-2-carboxyethyl]-L-glutamate dehydrogenase: CH52_05135.
Step 4: L-2,3-Diaminopropanoate + Citrate <=> 2-[(L-Alanin-3-ylcarbamoyl)methyl]-2-hydroxybutanedioate. ATP + L-2,3-Diaminopropanoate + Citrate <=> AMP + Diphosphate + 2-[(L-Alanin-3-ylcarbamoyl)methyl]-2-hydroxybutanedioate (R12308, EC 6.3.2.54). Catalysed by L-2,3-diaminopropanoate---citrate ligase: CH52_05120.
Step 5: 2-[(L-Alanin-3-ylcarbamoyl)methyl]-2-hydroxybutanedioate <=> 2-[(2-Aminoethylcarbamoyl)methyl]-2-hydroxybutanedioate. 2-[(L-Alanin-3-ylcarbamoyl)methyl]-2-hydroxybutanedioate <=> 2-[(2-Aminoethylcarbamoyl)methyl]-2-hydroxybutanedioate + CO2 (R12309, EC 4.1.1.117). Catalysed by 2-[(L-alanin-3-ylcarbamoyl)methyl]-2-hydroxybutanedioate decarboxylase: CH52_05105.
Step 6: 2-[(2-Aminoethylcarbamoyl)methyl]-2-hydroxybutanedioate <=> 2-[(L-Alanin-3-ylcarbamoyl)methyl]-3-(2-aminoethylcarbamoyl)-2-hydroxypropanoate. ATP + 2-[(2-Aminoethylcarbamoyl)methyl]-2-hydroxybutanedioate + L-2,3-Diaminopropanoate <=> AMP + Diphosphate + 2-[(L-Alanin-3-ylcarbamoyl)methyl]-3-(2-aminoethylcarbamoyl)-2-hydroxypropanoate (R12311, EC 6.3.2.55). Catalysed by 2-[(L-alanin-3-ylcarbamoyl)methyl]-3-(2-aminoethylcarbamoyl)-2-hydroxypropanoate/diaminobutyryl-citryl-ethanolamine synthase: CH52_05115.
Step 7: 2-[(L-Alanin-3-ylcarbamoyl)methyl]-3-(2-aminoethylcarbamoyl)-2-hydroxypropanoate <=> Staphyloferrin B. ATP + 2-[(L-Alanin-3-ylcarbamoyl)methyl]-3-(2-aminoethylcarbamoyl)-2-hydroxypropanoate + 2-Oxoglutarate <=> AMP + Diphosphate + Staphyloferrin B (R12312, EC 6.3.2.56). Catalysed by staphyloferrin B/achromobactin synthase: CH52_05130.

[Reaction sequence 16]
Step 1: D-Fructose 6-phosphate <=> D-Glucosamine 6-phosphate. L-Glutamine + D-Fructose 6-phosphate <=> L-Glutamate + D-Glucosamine 6-phosphate (R00768, EC 2.6.1.16). Catalysed by glutamine---fructose-6-phosphate transaminase (isomerizing): CH52_08210.
Step 2: D-Glucosamine 6-phosphate <=> alpha-D-Glucosamine 1-phosphate. alpha-D-Glucosamine 1-phosphate <=> D-Glucosamine 6-phosphate (R02060, EC 5.4.2.10). Catalysed by phosphoglucosamine mutase: CH52_08180.
Step 3: alpha-D-Glucosamine 1-phosphate <=> N-Acetyl-alpha-D-glucosamine 1-phosphate. Acetyl-CoA + alpha-D-Glucosamine 1-phosphate <=> CoA + N-Acetyl-alpha-D-glucosamine 1-phosphate (R05332, EC 2.3.1.157). Catalysed by bifunctional UDP-N-acetylglucosamine pyrophosphorylase / glucosamine-1-phosphate N-acetyltransferase: glmU (CH52_03340).
Step 4: N-Acetyl-alpha-D-glucosamine 1-phosphate <=> UDP-N-acetyl-alpha-D-glucosamine. UTP + N-Acetyl-alpha-D-glucosamine 1-phosphate <=> Diphosphate + UDP-N-acetyl-alpha-D-glucosamine (R00416, EC 2.7.7.23). Catalysed by bifunctional UDP-N-acetylglucosamine pyrophosphorylase / glucosamine-1-phosphate N-acetyltransferase: glmU.
Step 5: UDP-N-acetyl-alpha-D-glucosamine <=> UDP-N-acetyl-3-(1-carboxyvinyl)-D-glucosamine. Phosphoenolpyruvate + UDP-N-acetyl-alpha-D-glucosamine <=> UDP-N-acetyl-3-(1-carboxyvinyl)-D-glucosamine + Orthophosphate (R00660, EC 2.5.1.7). Catalysed by UDP-N-acetylglucosamine 1-carboxyvinyltransferase: CH52_08340, CH52_08460.
Step 6: UDP-N-acetyl-3-(1-carboxyvinyl)-D-glucosamine <=> UDP-N-acetylmuramate. UDP-N-acetylmuramate + NAD+ <=> UDP-N-acetyl-3-(1-carboxyvinyl)-D-glucosamine + NADH + H+ (R03191, EC 1.3.1.98). Catalysed by UDP-N-acetylmuramate dehydrogenase: murB (CH52_02080). Alternatively: UDP-N-acetylmuramate + NADP+ <=> UDP-N-acetyl-3-(1-carboxyvinyl)-D-glucosamine + NADPH + H+ (R03192, EC 1.3.1.98). Catalysed by UDP-N-acetylmuramate dehydrogenase: murB.

[Reaction sequence 17]
Step 1: Chorismate <=> Anthranilate. Chorismate + Ammonia <=> Anthranilate + Pyruvate + H2O (R00985, EC 4.1.3.27). Catalysed by anthranilate synthase component I: CH52_12230; anthranilate synthase component II: CH52_12225. Alternatively: Chorismate + L-Glutamine <=> Anthranilate + Pyruvate + L-Glutamate (R00986, EC 4.1.3.27). Catalysed by anthranilate synthase component I: CH52_12230; anthranilate synthase component II: CH52_12225.
Step 2: Anthranilate <=> N-(5-Phospho-D-ribosyl)anthranilate. N-(5-Phospho-D-ribosyl)anthranilate + Diphosphate <=> Anthranilate + 5-Phospho-alpha-D-ribose 1-diphosphate (R01073, EC 2.4.2.18). Catalysed by anthranilate phosphoribosyltransferase: CH52_12220.
Step 3: N-(5-Phospho-D-ribosyl)anthranilate <=> 1-(2-Carboxyphenylamino)-1-deoxy-D-ribulose 5-phosphate (R03509, EC 5.3.1.24). Catalysed by phosphoribosylanthranilate isomerase: CH52_12210.
Step 4: 1-(2-Carboxyphenylamino)-1-deoxy-D-ribulose 5-phosphate <=> Indoleglycerol phosphate. 1-(2-Carboxyphenylamino)-1-deoxy-D-ribulose 5-phosphate <=> Indoleglycerol phosphate + CO2 + H2O (R03508, EC 4.1.1.48). Catalysed by indole-3-glycerol phosphate synthase: CH52_12215.
Step 5: Indoleglycerol phosphate <=> L-Tryptophan. L-Serine + Indoleglycerol phosphate <=> L-Tryptophan + D-Glyceraldehyde 3-phosphate + H2O (R02722, EC 4.2.1.20). Catalysed by tryptophan synthase alpha chain: CH52_12200; tryptophan synthase beta chain: CH52_12205.

[Reaction sequence 18]
Step 1: IMP <=> Xanthosine 5'-phosphate. IMP + NAD+ + H2O <=> Xanthosine 5'-phosphate + NADH + H+ (R01130, EC 1.1.1.205). Catalysed by IMP dehydrogenase: CH52_03770.
Step 2: Xanthosine 5'-phosphate <=> GMP. ATP + Xanthosine 5'-phosphate + Ammonia <=> AMP + Diphosphate + GMP (R01230, EC 6.3.5.2). Catalysed by GMP synthase (glutamine-hydrolysing): CH52_03765. Alternatively: ATP + Xanthosine 5'-phosphate + L-Glutamine + H2O <=> AMP + Diphosphate + GMP + L-Glutamate (R01231, EC 6.3.5.2). Catalysed by GMP synthase (glutamine-hydrolysing): CH52_03765.
Step 3: GMP <=> GDP. ATP + GMP <=> ADP + GDP (R00332, EC 2.7.4.8). Catalysed by guanylate kinase: CH52_13040.
Step 4: GDP <=> GTP. ATP + GDP <=> ADP + GTP (R00330, EC 2.7.4.6). Catalysed by nucleoside-diphosphate kinase: CH52_11730.

[Reaction sequence 19]
Step 1: UMP <=> UDP. ATP + UMP <=> ADP + UDP (R00158, EC 2.7.4.22). Catalysed by uridylate kinase: pyrH (CH52_12795).
Step 2: UDP <=> UTP. ATP + UDP <=> ADP + UTP (R00156, EC 2.7.4.6). Catalysed by nucleoside-diphosphate kinase: CH52_11730.
Step 3: UTP <=> CTP. ATP + UTP + Ammonia <=> ADP + Orthophosphate + CTP (R00571, EC 6.3.4.2). Catalysed by CTP synthase: CH52_08325. Alternatively: ATP + UTP + L-Glutamine + H2O <=> ADP + Orthophosphate + CTP + L-Glutamate (R00573, EC 6.3.4.2). Catalysed by CTP synthase: CH52_08325.
Step 4: CTP <=> CDP. ATP + CDP <=> ADP + CTP (R00570, EC 2.7.4.6). Catalysed by nucleoside-diphosphate kinase: CH52_11730.

[Reaction sequence 20]
Step 1: L-Valine <=> 3-Methyl-2-oxobutanoic acid. Reaction R01214 (CH52_02985), as in step 5 of reaction sequence 5.
Step 2: 3-Methyl-2-oxobutanoic acid <=> 2-Dehydropantoate. 5,10-Methylenetetrahydrofolate + 3-Methyl-2-oxobutanoic acid + H2O <=> Tetrahydrofolate + 2-Dehydropantoate (R01226, EC 2.1.2.11). Catalysed by 3-methyl-2-oxobutanoate hydroxymethyltransferase: CH52_06010.
Step 3: 2-Dehydropantoate <=> (R)-Pantoate. (R)-Pantoate + NADP+ <=> 2-Dehydropantoate + NADPH + H+ (R02472, EC 1.1.1.169). Catalysed by 2-dehydropantoate 2-reductase: CH52_06005, CH52_06765.
Step 4: New starting compound: L-Aspartate <=> beta-Alanine. L-Aspartate <=> beta-Alanine + CO2 (R00489, EC 4.1.1.11). Catalysed by aspartate 1-decarboxylase: CH52_06020.
Step 5: (R)-Pantoate + beta-Alanine <=> Pantothenate. ATP + (R)-Pantoate + beta-Alanine <=> AMP + Diphosphate + Pantothenate (R02473, EC 6.3.2.1). Catalysed by pantoate--beta-alanine ligase: CH52_06015.

[Reaction sequence 21]
Step 1: Pantothenate <=> D-4'-Phosphopantothenate. ATP + Pantothenate <=> ADP + D-4'-Phosphopantothenate (R03018, EC 2.7.1.33). Catalysed by type II pantothenate kinase: CH52_08310.
Step 2: D-4'-Phosphopantothenate <=> (R)-4'-Phosphopantothenoyl-L-cysteine. CTP + D-4'-Phosphopantothenate + L-Cysteine <=> CMP + Diphosphate + (R)-4'-Phosphopantothenoyl-L-cysteine (R04231, EC 6.3.2.5). Catalysed by phosphopantothenoylcysteine decarboxylase / phosphopantothenate---cysteine ligase: CH52_13030.
Step 3: (R)-4'-Phosphopantothenoyl-L-cysteine <=> Pantetheine 4'-phosphate. (R)-4'-Phosphopantothenoyl-L-cysteine <=> Pantetheine 4'-phosphate + CO2 (R03269, EC 4.1.1.36). Catalysed by phosphopantothenoylcysteine decarboxylase / phosphopantothenate---cysteine ligase: CH52_13030.
Step 4: Pantetheine 4'-phosphate <=> Dephospho-CoA. ATP + Pantetheine 4'-phosphate <=> Diphosphate + Dephospho-CoA (R03035, EC 2.7.7.3). Catalysed by pantetheine-phosphate adenylyltransferase: coaD (CH52_00265).
Step 5: Dephospho-CoA <=> CoA. ATP + Dephospho-CoA <=> ADP + CoA (R00130, EC 2.7.1.24). Catalysed by dephospho-CoA kinase: CH52_10665.

[Reaction sequence 22]
Step 1: Pimeloyl-[acyl-carrier protein] <=> 8-Amino-7-oxononanoate. Pimeloyl-[acyl-carrier protein] + L-Alanine <=> 8-Amino-7-oxononanoate + Acyl-carrier protein + CO2 (R10124, EC 2.3.1.47). Catalysed by 8-amino-7-oxononanoate synthase: CH52_06860.
Step 2: New starting compound: Pimeloyl-CoA <=> 8-Amino-7-oxononanoate. Pimeloyl-CoA + L-Alanine <=> 8-Amino-7-oxononanoate + CoA + CO2 (R03210, EC 2.3.1.47). Catalysed by 8-amino-7-oxononanoate synthase: CH52_06860.
Step 3: 8-Amino-7-oxononanoate <=> 7,8-Diaminononanoate. S-Adenosyl-L-methionine + 8-Amino-7-oxononanoate <=> S-Adenosyl-4-methylthio-2-oxobutanoate + 7,8-Diaminononanoate (R03231, EC 2.6.1.62). Catalysed by adenosylmethionine---8-amino-7-oxononanoate aminotransferase: CH52_06850.
Step 4: 7,8-Diaminononanoate <=> Dethiobiotin. ATP + 7,8-Diaminononanoate + CO2 <=> ADP + Orthophosphate + Dethiobiotin (R03182, EC 6.3.3.3). Catalysed by dethiobiotin synthetase: CH52_06845.
Step 5: Dethiobiotin <=> Biotin. Dethiobiotin + Sulfur donor + 2 S-Adenosyl-L-methionine + 2 e- + 2 H+ <=> Biotin + 2 L-Methionine + 2 5'-Deoxyadenosine (R01078, EC 2.8.1.6). Catalysed by biotin synthase: CH52_06855.

[Reaction sequence 23]
Step 1: GTP <=> (8S)-3',8-Cyclo-7,8-dihydroguanosine 5'-triphosphate. GTP + S-Adenosyl-L-methionine + Reduced acceptor <=> (8S)-3',8-Cyclo-7,8-dihydroguanosine 5'-triphosphate + 5'-Deoxyadenosine + L-Methionine + Acceptor (R09394, EC 4.1.99.22). Catalysed by GTP 3',8-cyclase: CH52_07625.
Step 2: (8S)-3',8-Cyclo-7,8-dihydroguanosine 5'-triphosphate <=> Precursor Z. (8S)-3',8-Cyclo-7,8-dihydroguanosine 5'-triphosphate + H2O <=> Precursor Z + Diphosphate (R11372, EC 4.6.1.17). Catalysed by cyclic pyranopterin monophosphate synthase: CH52_07595.
Step 3: Precursor Z <=> Molybdopterin. Precursor Z + 2 Thiocarboxy-[sulfur-carrier protein] <=> Molybdopterin + 2 Sulfur-carrier protein (R09395, EC 2.8.1.12). Catalysed by molybdopterin synthase catalytic subunit: CH52_07610.
Step 4: Molybdopterin <=> Adenylated molybdopterin. ATP + Molybdopterin <=> Diphosphate + Adenylated molybdopterin (R09726, EC 2.7.7.75). Catalysed by molybdopterin adenylyltransferase: CH52_07590.
Step 5: Adenylated molybdopterin <=> Molybdoenzyme molybdenum cofactor. Adenylated molybdopterin + Molybdate <=> Molybdoenzyme molybdenum cofactor + AMP + H2O (R09735, EC 2.10.1.1). Catalysed by molybdopterin molybdotransferase: CH52_07600.

[Reaction sequence 24]
Step 1: trans,trans-Farnesyl diphosphate <=> Presqualene diphosphate. 2 trans,trans-Farnesyl diphosphate <=> Diphosphate + Presqualene diphosphate (R00702, EC 2.5.1.96). Catalysed by 4,4'-diapophytoene synthase: CH52_06190.
Step 2: Presqualene diphosphate <=> 4,4'-Diapophytoene. Presqualene diphosphate <=> 4,4'-Diapophytoene + Diphosphate (R09793, EC 2.5.1.96). Catalysed by 4,4'-diapophytoene synthase: CH52_06190.
Step 3: 4,4'-Diapophytoene <=> 4,4'-Diaponeurosporene. 4,4'-Diapophytoene + 3 FAD <=> 4,4'-Diaponeurosporene + 3 FADH2 (R07653, EC 1.3.8.2). Catalysed by 4,4'-diapophytoene desaturase: CH52_06195.
Step 4: 4,4'-Diaponeurosporene <=> 4,4'-Diaponeurosporen-4-al. 4,4'-Diaponeurosporene + 2 Reduced acceptor + 2 Oxygen <=> 4,4'-Diaponeurosporen-4-al + 2 Acceptor + 3 H2O (R09727, EC 1.14.99.44). Catalysed by diapolycopene oxygenase: CH52_06180.
Step 5: 4,4'-Diaponeurosporen-4-al <=> 4,4'-Diaponeurosporenic acid. 4,4'-Diaponeurosporen-4-al + Reduced acceptor + Oxygen <=> 4,4'-Diaponeurosporenic acid + Acceptor + H2O (R09728, EC 1.2.99.-). Catalysed by 4,4'-diapolycopenoate synthase / 4,4'-diaponeurosporenal dehydrogenase: CH52_09320; diapolycopene oxygenase: CH52_06180.
Step 6: 4,4'-Diaponeurosporenic acid <=> Glucosyl-4,4'-diaponeurosporenoate (R07655, EC 2.4.1.-). Catalysed by 4,4'-diaponeurosporenoate glycosyltransferase: CH52_06185.
Step 7: Glucosyl-4,4'-diaponeurosporenoate <=> Staphyloxanthin (R07656, EC 2.3.1.-). Catalysed by glycosyl-4,4'-diaponeurosporenoate acyltransferase: CH52_06175.

[Reaction sequence 25]
Step 1: IMP <=> N6-(1,2-Dicarboxyethyl)-AMP. GTP + IMP + L-Aspartate <=> GDP + Orthophosphate + N6-(1,2-Dicarboxyethyl)-AMP (R01135, EC 6.3.4.4). Catalysed by adenylosuccinate synthase: CH52_05365.
Step 2: N6-(1,2-Dicarboxyethyl)-AMP <=> AMP. N6-(1,2-Dicarboxyethyl)-AMP <=> Fumarate + AMP (R01083, EC 4.3.2.2). Catalysed by adenylosuccinate lyase: CH52_09385.
Step 3: AMP <=> ADP. ATP + AMP <=> 2 ADP (R00127, EC 2.7.4.3). Catalysed by adenylate kinase: CH52_07810.
Step 4: ADP <=> ATP. ATP + NDP <=> ADP + Nucleoside triphosphate (R00331, EC 2.7.4.6). Catalysed by nucleoside-diphosphate kinase: CH52_11730.

[Reaction sequence 26]
Step 1: Tetrahydrofolate <=> 5,10-Methylenetetrahydrofolate. 5,10-Methylenetetrahydrofolate + Glycine + H2O <=> Tetrahydrofolate + L-Serine (R00945, EC 2.1.2.1). Catalysed by glycine hydroxymethyltransferase: CH52_08395.
Step 2: 5,10-Methylenetetrahydrofolate <=> 5,10-Methenyltetrahydrofolate. 5,10-Methylenetetrahydrofolate + NADP+ <=> 5,10-Methenyltetrahydrofolate + NADPH (R01220, EC 1.5.1.5). Catalysed by methylenetetrahydrofolate dehydrogenase (NADP+) / methenyltetrahydrofolate cyclohydrolase: CH52_00570.
Step 3: 5,10-Methenyltetrahydrofolate <=> 10-Formyltetrahydrofolate. 5,10-Methenyltetrahydrofolate + H2O <=> 10-Formyltetrahydrofolate + H+ (R01655, EC 3.5.4.9). Catalysed by methylenetetrahydrofolate dehydrogenase (NADP+) / methenyltetrahydrofolate cyclohydrolase: CH52_00570.
Step 4: 10-Formyltetrahydrofolate <=> Tetrahydrofolate. Tetrahydrofolate + Formate + ATP <=> ADP + Orthophosphate + 10-Formyltetrahydrofolate (R00943, EC 6.3.4.3). Catalysed by formate--tetrahydrofolate ligase: CH52_10445.

[Reaction sequence 27]
Step 1: D-Ribulose 5-phosphate + Formaldehyde <=> D-arabino-Hex-3-ulose 6-phosphate (R05338, EC 4.1.2.43). Catalysed by 3-hexulose-6-phosphate synthase: CH52_02905.
Step 2: D-arabino-Hex-3-ulose 6-phosphate <=> D-Fructose 6-phosphate (R05339, EC 5.3.1.27). Catalysed by 6-phospho-3-hexuloisomerase: CH52_02900.
Step 3: D-Fructose 6-phosphate <=> D-Fructose 1,6-bisphosphate. Reaction R00756 (CH52_10615), as in step 3 of reaction sequence 7.
Step 4: D-Fructose 1,6-bisphosphate <=> D-Glyceraldehyde 3-phosphate. Reaction R01068 (CH52_05975, CH52_08335), as in step 4 of reaction sequence 7.

[Reaction sequence 28 (genes listed for only part of it)]
Step 1: L-Histidine <=> Urocanate. L-Histidine <=> Urocanate + Ammonia (R01168, EC 4.3.1.3). Catalysed by histidine ammonia-lyase: CH52_05410.
Step 2: Urocanate <=> 4-Imidazolone-5-propanoate. 4-Imidazolone-5-propanoate <=> Urocanate + H2O (R02914, EC 4.2.1.49). Catalysed by urocanate hydratase: CH52_07315.
Step 3: 4-Imidazolone-5-propanoate <=> N-Formimino-L-glutamate. 4-Imidazolone-5-propanoate + H2O <=> N-Formimino-L-glutamate (R02288, EC 3.5.2.7). Catalysed by imidazolonepropionase: CH52_07320.
Step 4: N-Formimino-L-glutamate <=> N-Formyl-L-glutamate. Reaction R02286. No gene is listed for this step.
Step 5: N-Formyl-L-glutamate <=> L-Glutamate. Reaction R00525. No gene is listed for this step.
  Alternative to steps 4-5: N-Formimino-L-glutamate <=> L-Glutamate. N-Formimino-L-glutamate + H2O <=> L-Glutamate + Formamide (R02285, EC 3.5.3.8). Catalysed by formiminoglutamase: CH52_07300.

[Reaction sequence 29]
Step 1: Glycine + Lipoylprotein <=> [Protein]-S8-aminomethyldihydrolipoyllysine + CO2 (R03425, EC 1.4.4.2). Catalysed by glycine cleavage system P protein (glycine dehydrogenase) subunit 1: CH52_11390; glycine cleavage system P protein (glycine dehydrogenase) subunit 2: CH52_11395.
Step 2: [Protein]-S8-aminomethyldihydrolipoyllysine + Tetrahydrofolate <=> Dihydrolipoylprotein + 5,10-Methylenetetrahydrofolate + Ammonia (R04125, EC 2.1.2.10). Catalysed by glycine cleavage system T protein (aminomethyltransferase): CH52_11385.
Step 3: Dihydrolipoylprotein <=> Lipoylprotein. Dihydrolipoylprotein + NAD+ <=> Lipoylprotein + NADH + H+ (R03815, EC 1.8.1.4). Catalysed by dihydrolipoyl dehydrogenase: CH52_00405, CH52_11475.
Step 4: From the substrate of step 2: Glycine + Tetrahydrofolate <=> Ammonia + 5,10-Methylenetetrahydrofolate. Glycine + Tetrahydrofolate + NAD+ <=> 5,10-Methylenetetrahydrofolate + Ammonia + CO2 + NADH + H+ (R01221, EC 1.4.1.27). Catalysed by glycine cleavage system P protein (glycine dehydrogenase) subunit 1: CH52_11390; glycine cleavage system P protein (glycine dehydrogenase) subunit 2: CH52_11395; dihydrolipoyl dehydrogenase: CH52_00405, CH52_11475; glycine cleavage system T protein (aminomethyltransferase): CH52_11385; glycine cleavage system H protein: CH52_01720.

[Reaction sequence 30]
Step 1: 3-Methyl-2-oxobutanoic acid + Acetyl-CoA <=> alpha-Isopropylmalate. alpha-Isopropylmalate + CoA <=> Acetyl-CoA + 3-Methyl-2-oxobutanoic acid + H2O (R01213, EC 2.3.3.13). Catalysed by 2-isopropylmalate synthase: CH52_00995, CH52_08710.
Step 2: alpha-Isopropylmalate => (2R,3S)-3-Isopropylmalate. alpha-Isopropylmalate <=> 2-Isopropylmaleate + H2O (R03968, EC 4.2.1.33). Catalysed by 3-isopropylmalate/(R)-2-methylmalate dehydratase large subunit: CH52_08700; 3-isopropylmalate/(R)-2-methylmalate dehydratase small subunit: leuD (CH52_08695). Then: (2R,3S)-3-Isopropylmalate <=> 2-Isopropylmaleate + H2O (R04001, EC 4.2.1.33). Catalysed by 3-isopropylmalate/(R)-2-methylmalate dehydratase large subunit: CH52_08700; 3-isopropylmalate/(R)-2-methylmalate dehydratase small subunit: leuD.
Step 3: (2R,3S)-3-Isopropylmalate <=> 4-Methyl-2-oxopentanoate. (2R,3S)-3-Isopropylmalate + NAD+ <=> (2S)-2-Isopropyl-3-oxosuccinate + NADH + H+ (R04426, EC 1.1.1.85). Catalysed by 3-isopropylmalate dehydrogenase: CH52_08705. Then: 4-Methyl-2-oxopentanoate + CO2 <=> (2S)-2-Isopropyl-3-oxosuccinate (R01652). Non-enzymatic.

[Reaction sequence 31 (genes listed for only part of it)]
Step 1: Acetyl-CoA <=> Malonyl-CoA. ATP + Acetyl-CoA + HCO3- <=> ADP + Orthophosphate + Malonyl-CoA (R00742, EC 6.4.1.2). Catalysed by acetyl-CoA carboxylase, biotin carboxylase subunit: CH52_11035, CH52_11435; acetyl-CoA carboxylase carboxyl transferase subunit alpha: CH52_10610; acetyl-CoA carboxylase carboxyl transferase subunit beta: CH52_10605; acetyl-CoA carboxylase biotin carboxyl carrier protein: CH52_11030, CH52_11430.
Step 2: Malonyl-CoA <=> Malonyl-[acyl-carrier protein]. Malonyl-CoA + Acyl-carrier protein <=> CoA + Malonyl-[acyl-carrier protein] (R01626, EC 2.3.1.39). Catalysed by [acyl-carrier-protein] S-malonyltransferase: CH52_12935.
Step 3: From the substrate of step 1: Acetyl-CoA <=> Acetyl-[acyl-carrier protein]. Reaction R01624. No gene is listed for this step.
Step 4: Acetyl-[acyl-carrier protein] + Malonyl-[acyl-carrier protein] <=> Acetoacetyl-[acp]. Reaction R04355 (CH52_00960), as in step 1 of reaction sequence 1.
  Alternative to steps 3-4: Acetyl-CoA + Malonyl-[acyl-carrier protein] <=> Acetoacetyl-[acp]. Acetyl-CoA + Malonyl-[acyl-carrier protein] <=> Acetoacetyl-[acp] + CoA + CO2 (R10707, EC 2.3.1.180). Catalysed by 3-oxoacyl-[acyl-carrier-protein] synthase III: CH52_00965.

[Reaction sequence 32]
Step 1: UDP-N-acetyl-alpha-D-glucosamine <=> UDP-2-acetamido-2,6-dideoxy-beta-L-arabino-hexos-4-ulose. UDP-N-acetyl-alpha-D-glucosamine <=> UDP-2-acetamido-2,6-dideoxy-beta-L-arabino-hexos-4-ulose + H2O (R09697, EC 4.2.1.115). Catalysed by UDP-N-acetylglucosamine 4,6-dehydratase: CH52_04960.
Step 2: UDP-2-acetamido-2,6-dideoxy-beta-L-arabino-hexos-4-ulose <=> UDP-2-acetamido-2,6-dideoxy-beta-L-lyxo-4-hexulose (R12553, EC 1.1.1.367). Catalysed by UDP-2-acetamido-2,6-beta-L-arabino-hexul-4-ose reductase: CH52_04955.
Step 3: UDP-2-acetamido-2,6-dideoxy-beta-L-lyxo-4-hexulose <=> UDP-2-acetamido-2,6-dideoxy-beta-L-talose. UDP-2-acetamido-2,6-dideoxy-beta-L-lyxo-4-hexulose + NADPH + H+ <=> UDP-2-acetamido-2,6-dideoxy-beta-L-talose + NADP+ (R12552, EC 1.1.1.367). Catalysed by UDP-2-acetamido-2,6-beta-L-arabino-hexul-4-ose reductase: CH52_04955.
Step 4: UDP-2-acetamido-2,6-dideoxy-beta-L-talose <=> UDP-N-acetyl-beta-L-fucosamine (R10676, EC 5.1.3.28). Catalysed by UDP-N-acetyl-L-fucosamine synthase: CH52_04950.

[Reaction sequence 33]
Step 1: L-Ornithine <=> L-Glutamate 5-semialdehyde. L-Ornithine + 2-Oxoglutarate <=> L-Glutamate 5-semialdehyde + L-Glutamate (R00667, EC 2.6.1.13). Catalysed by ornithine--oxo-acid transaminase: rocD (CH52_01090), CH52_04800.
Step 2: L-Glutamate 5-semialdehyde <=> (S)-1-Pyrroline-5-carboxylate. L-Glutamate 5-semialdehyde <=> (S)-1-Pyrroline-5-carboxylate + H2O (R03314). Non-enzymatic.
Step 3: (S)-1-Pyrroline-5-carboxylate <=> L-Proline. L-Proline + NAD+ <=> (S)-1-Pyrroline-5-carboxylate + NADH + H+ (R01248, EC 1.5.1.2). Catalysed by pyrroline-5-carboxylate reductase: CH52_11560. Alternatively: L-Proline + NADP+ <=> (S)-1-Pyrroline-5-carboxylate + NADPH + H+ (R01251, EC 1.5.1.2). Catalysed by pyrroline-5-carboxylate reductase: CH52_11560.
Step 4: L-Proline <=> (S)-1-Pyrroline-5-carboxylate. L-Proline + Quinone <=> (S)-1-Pyrroline-5-carboxylate + Hydroquinone (R01253, EC 1.5.5.2). Catalysed by proline dehydrogenase: CH52_10285.

[Reaction sequence 34]
Step 1: 5-(2-Hydroxyethyl)-4-methylthiazole <=> 4-Methyl-5-(2-phosphooxyethyl)thiazole. ATP + 5-(2-Hydroxyethyl)-4-methylthiazole <=> ADP + 4-Methyl-5-(2-phosphooxyethyl)thiazole (R04448, EC 2.7.1.50). Catalysed by hydroxyethylthiazole kinase: CH52_08495.

The pathway described above: Metabolic pathways - Staphylococcus aureus 502A
KEGG pathway saud01100
